One subsystem of KBase model GCF_000020945.1, a genome-scale metabolic model of Coprothermobacter proteolyticus DSM 5265: 10 reactions.
The model file names no subsystems; reactions are grouped by the subsystem or pathway that their identifiers have in BiGG, VMH, KEGG or MetaCyc, so a group may be only a fragment of its pathway.

1. (1R,6R)-6-hydroxy-2-succinylcyclohexa-2,4-diene-1-carboxylate hydrolyase (2-succinylbenzoate-forming), EC 4.2.1.113
   SHCHC => H2O + Succinylbenzoate  (cytosol)

2. O-Succinylbenzoate:CoA ligase (AMP-forming), EC 6.2.1.26
   ATP + CoA + Succinylbenzoate => PPi + AMP + H+ + Succinylbenzoyl-CoA  (cytosol)

3. O-Succinylbenzoyl-CoA 1,4-dihydroxy-2-naphthoate-lyase, EC 4.1.3.36
   Succinylbenzoyl-CoA => CoA + 1-4-Dihydroxy-2-naphthoate  (cytosol)

4. Chorismate hydroxymutase, EC 5.4.4.2, 5.4.99.6
   Chorismate => Isochorismate  (cytosol)

5. rxn03397_c0, EC 2.1.1.201
   S-Adenosyl-L-methionine + 2-Octaprenyl-6-methoxy-1,4-benzoquinone => S-Adenosyl-homocysteine + H+ + 2-Octaprenyl-3-methyl-6-methoxy-1,4-benzoquinone  (cytosol)

6. 2-Octaprenyl-3-methyl-6-methoxy-1,4-benzoquinone ,NADPH2:oxygen oxidoreductase, EC 1.14.13.-
   NADPH + O2 + H+ + 2-Octaprenyl-3-methyl-6-methoxy-1,4-benzoquinone => H2O + NADP + 2-Octaprenyl-3-methyl-5-hydroxy-6-methoxy-1,4-benzoquinone  (cytosol)

7. 3-demethylubiquinone-9 3-o-methyltransferase, EC 2.1.1.64
   S-Adenosyl-L-methionine + 2-Octaprenyl-3-methyl-5-hydroxy-6-methoxy-1,4-benzoquinone => S-Adenosyl-homocysteine + H+ + Ubiquinone-8  (cytosol)

8. S-adenosyl-L-methionine:3-(all-trans-octaprenyl)benzene-1,2-diol 2-O-methyltransferase, EC 2.1.1.222
   S-Adenosyl-L-methionine + 2-Octaprenyl-6-hydroxyphenol => S-Adenosyl-homocysteine + H+ + 2-Octaprenyl-6-methoxyphenol  (cytosol)

9. all-trans-octaprenyl-diphosphate:4-hydroxybenzoate 3-octaprenyltransferase, EC 2.5.1.-, 2.5.1.39
   4-Hydroxybenzoate + Farnesylfarnesylgeraniol => PPi + H+ + 3-Octaprenyl-4-hydroxybenzoate  (cytosol)

10. 3-octaprenyl-4-hydroxybenzoate carboxy-lyase, EC 4.1.1.-
   H+ + 3-Octaprenyl-4-hydroxybenzoate => CO2 + 2-Octaprenylphenol  (cytosol)

Subsystem: Ubiquinone and other terpenoid-quinone biosynthesis